Result_E_coli_K12_iJO1366 (ankueken/SCC): Murein Recycling
Organism: Escherichia coli str. K-12 substr. MG1655
38 reactions and 29 genes.

1. D-alanine-D-alanine dipeptidase (ALAALAD), EC 3.4.17.14
   D-Alanyl-D-alanine + H2O → 2 D-Alanine  (cytosol)
   Genes: ddpX [b1488]

2. murein D,D-endopeptidase (murein3px4p) (periplasm) (MDDEP2pp)
   H2O + two disacharide linked murein units, tripeptide crosslinked tetrapeptide (A2pm->D-ala) (middle of chain) → two linked disacharide tetrapeptide and tripeptide murein units (uncrosslinked, middle of chain)  (periplasm)
   Genes: dacB [b3182] or mepA [b2328] or pbpG [b2134]

3. murein lytic transglycosylase (murein4p3p) (periplasm) (MLTGY2pp)
   two linked disacharide tetrapeptide and tripeptide murein units (uncrosslinked, middle of chain) → N-Acetyl-D-glucosamine(anhydrous)N-Acetylmuramyl-tripeptide + N-Acetyl-D-glucosamine(anhydrous)N-Acetylmuramyl-tetrapeptide  (periplasm)
   Genes: emtA [b1193] or mltF [b2558] or mltC [b2963] or slt [b4392] or mltA [b2813] or mltB [b2701]

4. N-Acetyl-D-glucosamine(anhydrous)N-Acetylmuramyl-tripeptide amidase (periplasm) (AGM3PApp)
   N-Acetyl-D-glucosamine(anhydrous)N-Acetylmuramyl-tripeptide + H2O → L-alanine-D-glutamate-meso-2,6-diaminoheptanedioate + N-Acetyl-D-glucosamine(anhydrous)N-Acetylmuramic acid  (periplasm)
   Genes: amiA [b2435] or amiC [b2817] or amiB [b4169]

5. tripeptide (LalaDgluMdap) transport via ABC system (periplasm) (3PEPTabcpp)
   ATP [cytosol] + H2O [cytosol] + L-alanine-D-glutamate-meso-2,6-diaminoheptanedioate [periplasm] → L-alanine-D-glutamate-meso-2,6-diaminoheptanedioate [cytosol] + ADP [cytosol] + H+ [cytosol] + Phosphate [cytosol]
   Genes: mppA [b1329] and oppB [b1244] and oppC [b1245] and oppD [b1246] and oppF [b1247]

6. L-alanyl-gamma-D-glutamyl-meso-diaminopimelate hydrolase (LADGMDH)
   L-alanine-D-glutamate-meso-2,6-diaminoheptanedioate + H2O → meso-2,6-Diaminoheptanedioate + L-alanine-D-glutamate  (cytosol)
   Genes: mpaA [b1326]

7. L-alanyl-gamma-glutamate epimerase (ALAGLUE), EC 5.1.1.20
   L-alanine-D-glutamate ⇌ L-alanine-L-glutamate  (cytosol)
   Genes: ycjG [b1325]

8. L-alanyl-gamma-L-glutamate peptidase (LALGP), EC 3.4.13.18
   L-alanine-L-glutamate + H2O → L-Alanine + L-Glutamate  (cytosol)
   Genes: pepD [b0237]

9. UDP-N-acetylmuramate:L-alanyl-gamma-D-glutamyl-meso-diaminopimelate ligase (UM3PL)
   L-alanine-D-glutamate-meso-2,6-diaminoheptanedioate + ATP + UDP-N-acetylmuramate → ADP + H+ + Phosphate + UDP-N-acetylmuramoyl-L-alanyl-D-gamma-glutamyl-meso-2,6-diaminopimelate  (cytosol)
   Genes: mpl [b4233]

10. GlcNAc-anhMurNAc transport in via proton symport (periplasm) (AGMt2pp)
   N-Acetyl-D-glucosamine(anhydrous)N-Acetylmuramic acid [periplasm] + H+ [periplasm] → N-Acetyl-D-glucosamine(anhydrous)N-Acetylmuramic acid [cytosol] + H+ [cytosol]
   Genes: ampG [b0433]

11. N-Acetyl-D-glucosamine(anhydrous)N-Acetylmuramyl beta -1,4-N-acetylglucosaminidase (AGMH)
   N-Acetyl-D-glucosamine(anhydrous)N-Acetylmuramic acid + H2O → N-Acetyl-D-glucosamine + 1,6-anhydrous-N-Acetylmuramate  (cytosol)
   Genes: nagZ [b1107]

12. N-acetylglucosamine kinase (ACGAMK), EC 2.7.1.59
   N-Acetyl-D-glucosamine + ATP → N-Acetyl-D-glucosamine 6-phosphate + ADP + H+  (cytosol)
   Genes: nagK [b1119]

13. 1,6-anhydrous-N-Acetylmuramate kinase (ANHMK)
   1,6-anhydrous-N-Acetylmuramate + ATP + H2O → N-acetylmuramate 6-phosphate + ADP + H+  (cytosol)
   Genes: anmK [b1640]

14. GlcNAc-anhMurNAc tripeptide transport in via proton symport (periplasm) (AGM3Pt2pp)
   N-Acetyl-D-glucosamine(anhydrous)N-Acetylmuramyl-tripeptide [periplasm] + H+ [periplasm] → N-Acetyl-D-glucosamine(anhydrous)N-Acetylmuramyl-tripeptide [cytosol] + H+ [cytosol]
   Genes: ampG [b0433]

15. N-Acetyl-D-glucosamine(anhydrous)N-Acetylmuramyl-tripeptide amidase (AGM3PA)
   N-Acetyl-D-glucosamine(anhydrous)N-Acetylmuramyl-tripeptide + H2O → L-alanine-D-glutamate-meso-2,6-diaminoheptanedioate + N-Acetyl-D-glucosamine(anhydrous)N-Acetylmuramic acid  (cytosol)
   Genes: ampD [b0110]

16. N-Acetyl-D-glucosamine(anhydrous)N-Acetylmuramyl-tripeptide beta -1,4-N-acetylglucosaminidase (AGM3PH)
   N-Acetyl-D-glucosamine(anhydrous)N-Acetylmuramyl-tripeptide + H2O → N-Acetyl-D-glucosamine + 1,6-anhydrous-N-Acetylmuramyl-tripeptide  (cytosol)
   Genes: nagZ [b1107]

17. anhydrous-N-Acetylmuramyl-tripeptide amidase (AM3PA)
   1,6-anhydrous-N-Acetylmuramyl-tripeptide + H2O → L-alanine-D-glutamate-meso-2,6-diaminoheptanedioate + 1,6-anhydrous-N-Acetylmuramate  (cytosol)
   Genes: ampD [b0110]

18. N-Acetyl-D-glucosamine(anhydrous)N-Acetylmuramyl-tetrapeptide amidase (periplasm) (AGM4PApp)
   N-Acetyl-D-glucosamine(anhydrous)N-Acetylmuramyl-tetrapeptide + H2O → L-alanine-D-glutamate-meso-2,6-diaminoheptanedioate-D-alanine + N-Acetyl-D-glucosamine(anhydrous)N-Acetylmuramic acid  (periplasm)
   Genes: amiA [b2435] or amiC [b2817] or amiB [b4169]

19. tetrapeptide L,D-carboxypeptidase (periplasm) (4PCPpp)
   L-alanine-D-glutamate-meso-2,6-diaminoheptanedioate-D-alanine + H2O → L-alanine-D-glutamate-meso-2,6-diaminoheptanedioate + D-Alanine  (periplasm)

20. tetrapeptide (LalaDgluMdapDala) transport via ABC system (periplasm) (4PEPTabcpp)
   ATP [cytosol] + H2O [cytosol] + L-alanine-D-glutamate-meso-2,6-diaminoheptanedioate-D-alanine [periplasm] → L-alanine-D-glutamate-meso-2,6-diaminoheptanedioate-D-alanine [cytosol] + ADP [cytosol] + H+ [cytosol] + Phosphate [cytosol]
   Genes: oppA [b1243] and oppB [b1244] and oppC [b1245] and oppD [b1246] and oppF [b1247]

21. tetrapeptide L,D-carboxypeptidase (4PCP)
   L-alanine-D-glutamate-meso-2,6-diaminoheptanedioate-D-alanine + H2O → L-alanine-D-glutamate-meso-2,6-diaminoheptanedioate + D-Alanine  (cytosol)
   Genes: ldcA [b1192]

22. UDP-N-acetylmuramate:L-alanyl-gamma-D-glutamyl-meso-diaminopimelate-D-alanine ligase (UM4PL)
   L-alanine-D-glutamate-meso-2,6-diaminoheptanedioate-D-alanine + ATP + UDP-N-acetylmuramate → ADP + H+ + Phosphate + UDP-N-acetylmuramoyl-L-alanyl-D-gamma-glutamyl-meso-2,6-diaminopimelate-D-alanine  (cytosol)
   Genes: mpl [b4233]

23. UDP-N-acetylmuramoyl-L-alanyl-D-gamma-glutamyl-meso-2,6-diaminopimelate-D-alanine L,D-carboxypeptidase (UM4PCP)
   H2O + UDP-N-acetylmuramoyl-L-alanyl-D-gamma-glutamyl-meso-2,6-diaminopimelate-D-alanine → D-Alanine + UDP-N-acetylmuramoyl-L-alanyl-D-gamma-glutamyl-meso-2,6-diaminopimelate  (cytosol)
   Genes: ldcA [b1192]

24. N-Acetyl-D-glucosamine(anhydrous)N-Acetylmuramyl-tetrapeptide L,D-carboxypeptidase (periplasmic) (AGM4PCPpp)
   N-Acetyl-D-glucosamine(anhydrous)N-Acetylmuramyl-tetrapeptide + H2O → D-Alanine + N-Acetyl-D-glucosamine(anhydrous)N-Acetylmuramyl-tripeptide  (periplasm)

25. GlcNAc-anhMurNAc tetrapeptide transport in via proton symport (periplasm) (AGM4Pt2pp)
   N-Acetyl-D-glucosamine(anhydrous)N-Acetylmuramyl-tetrapeptide [periplasm] + H+ [periplasm] → N-Acetyl-D-glucosamine(anhydrous)N-Acetylmuramyl-tetrapeptide [cytosol] + H+ [cytosol]
   Genes: ampG [b0433]

26. N-Acetyl-D-glucosamine(anhydrous)N-Acetylmuramyl-tetrapeptide amidase (AGM4PA)
   N-Acetyl-D-glucosamine(anhydrous)N-Acetylmuramyl-tetrapeptide + H2O → L-alanine-D-glutamate-meso-2,6-diaminoheptanedioate-D-alanine + N-Acetyl-D-glucosamine(anhydrous)N-Acetylmuramic acid  (cytosol)
   Genes: ampD [b0110]

27. N-Acetyl-D-glucosamine(anhydrous)N-Acetylmuramyl-tetrapeptide L,D-carboxypeptidase (AGM4PCP)
   N-Acetyl-D-glucosamine(anhydrous)N-Acetylmuramyl-tetrapeptide + H2O → D-Alanine + N-Acetyl-D-glucosamine(anhydrous)N-Acetylmuramyl-tripeptide  (cytosol)
   Genes: ldcA [b1192]

28. N-Acetyl-D-glucosamine(anhydrous)N-Acetylmuramyl-tetrapeptide beta -1,4-N-acetylglucosaminidase (AGM4PH)
   N-Acetyl-D-glucosamine(anhydrous)N-Acetylmuramyl-tetrapeptide + H2O → N-Acetyl-D-glucosamine + 1,6-anhydrous-N-Acetylmuramyl-tetrapeptide  (cytosol)
   Genes: nagZ [b1107]

29. anhydrous-N-Acetylmuramyl-tetrapeptide amidase (AM4PA)
   1,6-anhydrous-N-Acetylmuramyl-tetrapeptide + H2O → L-alanine-D-glutamate-meso-2,6-diaminoheptanedioate-D-alanine + 1,6-anhydrous-N-Acetylmuramate  (cytosol)
   Genes: ampD [b0110]

30. anhydrous-N-Acetylmuramyl-tetrapeptide L,D-carboxypeptidase (AM4PCP)
   1,6-anhydrous-N-Acetylmuramyl-tetrapeptide + H2O → D-Alanine + 1,6-anhydrous-N-Acetylmuramyl-tripeptide  (cytosol)
   Genes: ldcA [b1192]

31. murein D,D-endopeptidase (murein5px4p) (periplasm) (MDDEP3pp)
   H2O + two disacharide linked murein units, pentapeptide crosslinked tetrapeptide (A2pm->D-ala) (middle of chain) → two linked disacharide pentapeptide and tetrapeptide murein units (uncrosslinked, middle of chain)  (periplasm)
   Genes: dacB [b3182] or mepA [b2328] or pbpG [b2134]

32. murein D,D-endopeptidase (murein4px4px4p) (periplasm) (MDDEP4pp)
   H2O + three disacharide linked murein units (tetrapeptide crosslinked tetrapeptide (A2pm->D-ala) & tetrapeptide corsslinked tetrapeptide (A2pm->D-ala)) (middle of chain) → three disacharide linked murein units (tetrapeptide crosslinked tetrapeptide (A2pm->D-ala), one uncrosslinked tetrapaptide) (middle of chain)  (periplasm)
   Genes: dacB [b3182] or mepA [b2328] or pbpG [b2134]

33. murein lytic transglycosylase (murein4px4p4p) (periplasm) (MLTGY4pp)
   three disacharide linked murein units (tetrapeptide crosslinked tetrapeptide (A2pm->D-ala), one uncrosslinked tetrapaptide) (middle of chain) → N-Acetyl-D-glucosamine(anhydrous)N-Acetylmuramyl-tetrapeptide + two disacharide linked murein units, tetrapeptide corsslinked tetrapeptide (A2pm->D-ala) (middle of chain)  (periplasm)
   Genes: mltB [b2701] or emtA [b1193] or mltC [b2963] or mltF [b2558] or slt [b4392] or mltA [b2813]

34. murein D,D-endopeptidase (murein4px4p) (periplasm) (MDDEP1pp)
   H2O + two disacharide linked murein units, tetrapeptide corsslinked tetrapeptide (A2pm->D-ala) (middle of chain) → two linked disacharide tetrapeptide murein units (uncrosslinked, middle of chain)  (periplasm)
   Genes: dacB [b3182] or mepA [b2328] or pbpG [b2134]

35. murein lytic transglycosylase (murein4p4p) (periplasm) (MLTGY1pp)
   two linked disacharide tetrapeptide murein units (uncrosslinked, middle of chain) → 2 N-Acetyl-D-glucosamine(anhydrous)N-Acetylmuramyl-tetrapeptide  (periplasm)
   Genes: mltF [b2558] or mltC [b2963] or slt [b4392] or mltA [b2813] or mltB [b2701] or emtA [b1193]

36. murein L,D-endopeptidase (murein3px3p) (periplasm) (MLDEP1pp)
   H2O + two disacharide linked murein units, tripeptide crosslinked tripeptide (A2pm->A2pm) (middle of chain) → two linked disacharide tripeptide murein units (uncrosslinked, middle of chain)  (periplasm)

37. murein lytic transglycosylase (murein3p3p) (periplasm) (MLTGY3pp)
   two linked disacharide tripeptide murein units (uncrosslinked, middle of chain) → 2 N-Acetyl-D-glucosamine(anhydrous)N-Acetylmuramyl-tripeptide  (periplasm)
   Genes: emtA [b1193] or mltC [b2963] or mltF [b2558] or slt [b4392] or mltA [b2813] or mltB [b2701]

38. murein L,D-endopeptidase (murein5px3p) (periplasm) (MLDEP2pp)
   H2O + two disacharide linked murein units, pentapeptide corsslinked tripeptide (A2pm->A2pm) (middle of chain) → two linked disacharide pentapeptide and tripeptide murein units (uncrosslinked, middle of chain)  (periplasm)

Genes: mppA, oppB, oppC, oppD, oppF, ldcA, oppA, nagK, ampD, amiA, amiC, amiB, nagZ, ampG, ddpX, ycjG, anmK, mpaA, pepD, dacB, mepA, pbpG, mltF, mltC, slt, mltA, mltB, emtA, mpl